One subsystem of AGORA 1.03 Streptococcus thoraltensis DSM 12221, a genome-scale metabolic model of Streptococcus thoraltensis DSM 12221: 16 reactions and 21 genes.

reaction | equation | compartment | EC | gene rule | PMID
aspartate kinase, irreversible | L-aspartate(1-) + ATP -> 4-Phospho-L-aspartate + ADP | cytosol | - | 1123318.3.peg.1766 | -
aspartate-semialdehyde dehydrogenase | L-Aspartate 4-semialdehyde + NADP+ + phosphate <-> 4-Phospho-L-aspartate + H+ + NADPH | cytosol | 1.2.1.11 | 1123318.3.peg.27 | -
choline dehydrogenase | Choline + NAD+ -> betaine aldehyde + H+ + NADH | cytosol | 1.1.1, 1.1.1.1 | g.29709.CDS.1860 or g.29709.CDS.474 or g.29709.CDS.551 or g.29709.CDS.858 or g.29709.CDS.1655 | -
glycine cleavage complex | S-Aminomethyldihydrolipoylprotein + 5,6,7,8-Tetrahydrofolate -> Dihydrolipolprotein + 5,10-Methylenetetrahydrofolate + Ammonium | cytosol | 2.1.2.10 | g.29709.CDS.2217 | -
Glycine Hydroxymethyltransferase, Reversible | L-serine + 5,6,7,8-Tetrahydrofolate <-> Glycine + H2O + 5,10-Methylenetetrahydrofolate | cytosol | 2.1.2.1 | 1123318.3.peg.45 | -
glycine C-acetyltransferase | Acetyl-CoA + Glycine <-> L-2-amino-3-oxobutanoic acid + CoA | cytosol | 2.3.1.29, 2.3.1.37 | 1123318.3.peg.1318 | -
homoserine dehydrogenase (NADH) | L-homoserine + NAD+ <-> L-Aspartate 4-semialdehyde + H+ + NADH | cytosol | - | 1123318.3.peg.193 | -
homoserine dehydrogenase (NADPH) | L-homoserine + NADP+ <-> L-Aspartate 4-semialdehyde + H+ + NADPH | cytosol | 1.1.1.3 | 1123318.3.peg.193 | -
homoserine kinase | ATP + L-homoserine -> ADP + H+ + O-phosphonato-L-homoserine(2-) | cytosol | 2.7.1.39 | 1123318.3.peg.192 | -
Threonine Synthase | H2O + O-phosphonato-L-homoserine(2-) -> phosphate + L-threonine | cytosol | 4.2.3.1 | 1123318.3.peg.1975 | -
Threonine aldolase | L-threonine -> acetaldehyde + Glycine | cytosol | - | 1123318.3.peg.2088 | -
L-threonine dehydrogenase | NAD+ + L-threonine -> L-2-amino-3-oxobutanoic acid + H+ + NADH | cytosol | 1.1.1.103 | 1123318.3.peg.1319 | -
L-Threonine Deaminase | L-threonine -> 2-Oxobutanoate + Ammonium | cytosol | 4.3.1.19 | 1123318.3.peg.1316 | -
3-Phospho-D-glycerateNAD+ 2-oxidoreductase | 3-Phospho-D-glycerate + NAD+ <-> 3-phosphonatooxypyruvate(3-) + H+ + NADH | cytosol | - | 1123318.3.peg.1011 or 1123318.3.peg.646 or 1123318.3.peg.936 | -
Phosphoserine Transaminase | 3-phosphonatooxypyruvate(3-) + L-glutamate(1-) -> 2-Oxoglutarate + O-Phospho-L-serine | cytosol | 2.6.1.52 | 1123318.3.peg.934 | -
Phosphoserine Phosphatase (L-Serine) | H2O + O-Phospho-L-serine -> phosphate + L-serine | cytosol | 3.1.3.3 | 1123318.3.peg.178 | -

Subsystem: Glycine, serine, alanine, and threonine metabolism